Enterobacter-Hormaechei (paromita98/RECONSTRUCTION-OF-GENOME-SCALE-METABOLIC-MODEL): ginkgotoxin biosynthesis
Organism: Enterobacter hormaechei
3 reactions and 1 gene.

reaction | equation | compartment | EC | gene rule | PMID
rxn00123_c0: pyridoxal-5'-phosphate phosphohydrolase | H2O + Pyridoxal phosphate → Phosphate + Pyridoxal | cytosol | 3.1.3.74 | NZ_CP035385_1_1362228_1361413 | -
rxn01398_c0: pyridoxine-5'-phosphate phosphohydrolase | H2O + Pyridoxine phosphate → Phosphate + Pyridoxol | cytosol | 3.1.3.74 | NZ_CP035385_1_1362228_1361413 | -
rxn01808_c0: pyridoxamine-5'-phosphate phosphohydrolase | H2O + Pyridoxamine phosphate → Phosphate + PM | cytosol | 3.1.3.74 | NZ_CP035385_1_1362228_1361413 | -